flavin biosynthesis I (bacteria and plants) in Flagellimonas algicola
Subsystem of Allomuricauda_algicola (AuReMe/HoloInteract), a genome-scale metabolic model of Flagellimonas algicola. It holds 7 reactions and 7 genes.

1. 3,4-dihydroxy-2-butanone-4-phosphate synthase
   D-ribulose 5-phosphate -> H+ + formate + 1-deoxy-L-glycero-tetrulose 4-phosphate  (cytosol)
   Genes: FGG15_RS04065

2. 6,7-dimethyl-8-ribityllumazine synthase
   5-amino-6-(D-ribitylamino)uracil + 1-deoxy-L-glycero-tetrulose 4-phosphate -> H+ + 6,7-dimethyl-8-(1-D-ribityl)lumazine + phosphate + 2 H2O  (cytosol)
   Genes: FGG15_RS05980

3. riboflavin synthase
   2 6,7-dimethyl-8-(1-D-ribityl)lumazine + H+ -> 5-amino-6-(D-ribitylamino)uracil + riboflavin  (cytosol)
   Genes: (FGG15_RS13610) or (FGG15_RS05975)

4. bifunctional riboflavin kinase/FAD synthetase
   ATP + riboflavin -> FMN + ADP + H+  (cytosol)
   Genes: FGG15_RS10865

5. bifunctional riboflavin kinase/FAD synthetase
   FMN + ATP + H+ <-> FAD + diphosphate  (cytosol)
   Genes: FGG15_RS10865

6. bifunctional diaminohydroxyphosphoribosylaminopyrimidine deaminase/5-amino-6-(5-phosphoribosylamino)uracil reductase RibD
   H+ + H2O + 2,5-diamino-6-(5-phospho-D-ribosylamino)pyrimidin-4(3H)-one -> 5-amino-6-(5-phospho-D-ribosylamino)uracil + ammonium  (cytosol)
   Genes: FGG15_RS04575

7. 5-amino-6-(5-phosphoribosylamino)uracil reductase
   5-amino-6-(5-phospho-D-ribosylamino)uracil + NADPH + H+ -> 5-amino-6-(5-phospho-D-ribitylamino)uracil + NADP+  (cytosol)
   Genes: (FGG15_RS04575) or (FGG15_RS15435)